Pyrimidine metabolism in an organism or community that the file does not name
Subsystem of B_crossotus (behzadk/ParaGEM), a genome-scale metabolic model of an organism or community that the file does not name. It holds 3 reactions and 3 genes.
The model file names no subsystems; reactions are grouped by the subsystem or pathway that their identifiers have in BiGG, VMH, KEGG or MetaCyc, so a group may be only a fragment of its pathway.

1. DCMP deaminase (DCMPDA), EC 3.5.4.12
   DCMP + H+ + H2O <=> DUMP + Ammonium  (cytosol)
   Genes: EFF68203_1

2. Pyrimidine-nucleoside phosphorylase (cytosine) (PYNP1), EC 2.4.2.2
   Cytosine + Alpha-D-Ribose 1-phosphate => Cytidine + Phosphate  (cytosol)
   Genes: EFF69591_1

3. Uridine kinase (ITP:Uridine) (URIK3), EC 2.7.1.48
   ITP + Uridine => H+ + IDP + UMP  (cytosol)
   Genes: EFF68273_1